One carbon pool by folate in Acinetobacter baumannii (strain TCDC-AB0715)
Subsystem of Path2Models BMID000000142428, a genome-scale metabolic model of Acinetobacter baumannii (strain TCDC-AB0715). It holds 25 reactions and 15 genes.
The model assigns no subsystems; reactions are grouped by the KEGG pathway of their KEGG reaction, so a group may be only a fragment of its pathway. Arrows are two-way because the pipeline did not curate directions.

- (6R)-5,10-methylenetetrahydrofolate + dUMP <=> dTMP + dihydrofolate(2-) in the intracellular. 5,10-Methylenetetrahydrofolate:dUMP C-methyltransferase (EC 2.1.1.45), encoded by ABTW07_0499.
- H(+) + NADH(2-) + dihydrofolate(2-) <=> (6S)-5,6,7,8-tetrahydrofolate + NAD(+) in the intracellular. 5,6,7,8-tetrahydrofolate:NAD+ oxidoreductase (EC 1.5.1.3), encoded by ABTW07_0498.
- H(+) + NADH(2-) + folate <=> dihydrofolate(2-) + NAD(+) in the intracellular. dihydrofolate:NAD+ oxidoreductase (EC 1.5.1.3), encoded by ABTW07_0498.
- H(+) + dihydrofolate(2-) + NADPH <=> NADP(+) + (6S)-5,6,7,8-tetrahydrofolate in the intracellular. 5,6,7,8-tetrahydrofolate:NADP+ oxidoreductase (EC 1.5.1.3), encoded by ABTW07_0498.
- H(+) + NADPH + folate <=> dihydrofolate(2-) + NADP(+) in the intracellular. dihydrofolate:NADP+ oxidoreductase (EC 1.5.1.3), encoded by ABTW07_0498.
- H(+) + (6R)-5,10-methylenetetrahydrofolate + NADPH <=> 5-methyltetrahydrofolate(2-) + NADP(+) in the intracellular. 5-methyltetrahydrofolate:NADP+ oxidoreductase (EC 1.5.1.20, 1.7.99.5), encoded by ABTW07_2075 or ABTW07_2726.
- L-methionine zwitterion + (6S)-5,6,7,8-tetrahydrofolate <=> homocysteine zwitterion + 5-methyltetrahydrofolate(2-) in the intracellular. 5-Methyltetrahydrofolate:L-homocysteine S-methyltransferase (EC 2.1.1.13, 2.1.1.14), encoded by ABTW07_1062 or ABTW07_0710.
- H(+) + NADH(2-) + (6R)-5,10-methylenetetrahydrofolate <=> 5-methyltetrahydrofolate(2-) + NAD(+) in the intracellular. 5-methyltetrahydrofolate:NAD+ oxidoreductase (EC 1.5.1.20), encoded by ABTW07_2075 or ABTW07_2726.
- 2 H(+) + 2 reduced ferredoxin + (6R)-5,10-methylenetetrahydrofolate <=> 2 oxidized ferredoxin + 5-methyltetrahydrofolate(2-) in the intracellular. 5-methyltetrahydrofolate:ferredoxin oxidoreductase (EC 1.5.7.1), encoded by ABTW07_2075 or ABTW07_2726.
- 2 H(+) + 2 NADH(2-) + folate <=> (6S)-5,6,7,8-tetrahydrofolate + 2 NAD(+) in the intracellular. 5,6,7,8-tetrahydrofolate:NAD+ oxidoreductase (EC 1.5.1.3), encoded by ABTW07_0498.
- (6R)-5,10-methylenetetrahydrofolate + NAD(+) <=> NADH(2-) + (6R)-5,10-methenyltetrahydrofolate in the intracellular. 5,10-methylenetetrahydrofolate:NAD+ oxidoreductase (EC 1.5.1.15, 1.5.1.5), encoded by ABTW07_3139.
- H2O + N(1)-(5-phospho-D-ribosyl)glycinamide(1-) + (6R)-5,10-methenyltetrahydrofolate <=> 2 H(+) + N(2)-formyl-N(1)-(5-phospho-D-ribosyl)glycinamide(2-) + (6S)-5,6,7,8-tetrahydrofolate in the intracellular. R04326 (EC 2.1.2.2), encoded by ABTW07_1674 or ABTW07_3072.
- H(+) + N(2)-formyl-N(1)-(5-phospho-D-ribosyl)glycinamide(2-) + (6S)-5,6,7,8-tetrahydrofolate <=> 10-formyltetrahydrofolate(2-) + N(1)-(5-phospho-D-ribosyl)glycinamide(1-) in the intracellular. 10-Formyltetrahydrofolate:5'-phosphoribosylglycinamide formyltransferase (EC 2.1.2.2), encoded by ABTW07_1674 or ABTW07_3072 or ABTW07_2580.
- 10-formyltetrahydrofolate(2-) + 5-amino-1-(5-phospho-D-ribosyl)imidazole-4-carboxamide(2-) <=> 5-formamido-1-(5-phospho-D-ribosyl)imidazole-4-carboxamide(2-) + (6S)-5,6,7,8-tetrahydrofolate in the intracellular. 10-Formyltetrahydrofolate:5'-phosphoribosyl-5-amino-4-imidazolecarboxamide formyltransferase (EC 2.1.2.3), encoded by ABTW07_2580 or ABTW07_1674 or ABTW07_3072.
- (6R)-5,10-methylenetetrahydrofolate + H2O + glycine <=> L-serine + (6S)-5,6,7,8-tetrahydrofolate in the intracellular. 5,10-Methylenetetrahydrofolate:glycine hydroxymethyltransferase (EC 2.1.2.1), encoded by ABTW07_2698.
- H2O + 10-formyltetrahydrofolate(2-) <=> H(+) + formate + (6S)-5,6,7,8-tetrahydrofolate in the intracellular. 10-Formyltetrahydrofolate amidohydrolase (EC 3.5.1.10), encoded by ABTW07_0492.
- ATP + formate + (6S)-5,6,7,8-tetrahydrofolate <=> 10-formyltetrahydrofolate(2-) + ADP + phosphate in the intracellular. Formate:tetrahydrofolate ligase (ADP-forming) (EC 3.5.4.9, 6.3.4.3), encoded by ABTW07_1674 or ABTW07_2580 or ABTW07_3072.
- H2O + (6R)-5,10-methenyltetrahydrofolate <=> H(+) + 10-formyltetrahydrofolate(2-) in the intracellular. 5,10-Methenyltetrahydrofolate 5-hydrolase (decyclizing) (EC 3.5.4.9, 6.3.4.3), encoded by ABTW07_3139.
- (6S)-5,6,7,8-tetrahydrofolate + N-formylmethionyl-tRNA(fMet) <=> 10-formyltetrahydrofolate(2-) + Met-tRNA(Met) in the intracellular. 10-Formyltetrahydrofolate:L-methionyl-tRNA N-formyltransferase (EC 2.1.2.9), encoded by ABTW07_3860.
- 2 H(+) + 2 NADPH + folate <=> 2 NADP(+) + (6S)-5,6,7,8-tetrahydrofolate in the intracellular. 5,6,7,8-tetrahydrofolate:NADP+ oxidoreductase (EC 1.5.1.3), encoded by ABTW07_0498.
- (6R)-5,10-methylenetetrahydrofolate + NADP(+) <=> (6R)-5,10-methenyltetrahydrofolate + NADPH in the intracellular. 5,10-methylenetetrahydrofolate:NADP+ oxidoreductase (EC 1.5.1.5), encoded by ABTW07_3139.
- H(+) + ATP + 5-Formyltetrahydrofolate <=> H(+) + (6R)-5,10-methenyltetrahydrofolate + ADP + phosphate in the intracellular. 5-Formyltetrahydrofolate cyclo-ligase (ADP-forming) (EC 6.3.3.2), encoded by ABTW07_1126.
- L-glutamate + 5-formimidoyltetrahydrofolate(2-) <=> N-formimidoyl-L-glutamate(1-) + (6S)-5,6,7,8-tetrahydrofolate in the intracellular. 5-Formiminotetrahydrofolate:L-glutamate N-formiminotransferase (EC 2.1.2.5, 4.3.1.4), encoded by ABTW07_3805.
- D-alanine zwitterion + (6R)-5,10-methylenetetrahydrofolate + H2O <=> 2-methylserine zwitterion + (6S)-5,6,7,8-tetrahydrofolate in the intracellular. 5,10-Methylenetetrahydrofolate:D-alanine 2-hydroxymethyltransferase (EC 2.1.2.7), encoded by ABTW07_2698.
- NH4(+) + dihydrolipoylprotein + (6R)-5,10-methylenetetrahydrofolate <=> (6S)-5,6,7,8-tetrahydrofolate + S(8)-aminomethyldihydrolipoylprotein in the intracellular. S-aminomethyldihydrolipoylprotein:(6S)-tetrahydrofolate aminomethyltransferase (ammonia-forming) (EC 2.1.2.10), encoded by ABTW07_2698.

Genes: ABTW07_1674, ABTW07_3072, ABTW07_2580, ABTW07_0499, ABTW07_2698, ABTW07_1062, ABTW07_0710, ABTW07_0492, ABTW07_0498, ABTW07_2075, ABTW07_2726, ABTW07_3139, ABTW07_1126, ABTW07_3860, ABTW07_3805